One subsystem of iMM_madrid (HelikarLab/COMO), a genome-scale metabolic model of Mus musculus: 3 reactions and 8 genes.

reaction | equation | compartment | EC | gene rule | PMID
Acyl-CoA dehydrogenase (butanoyl-CoA), mitochondrial | FAD + Butanoyl Coenzyme A → Crotonoyl Coenzyme A + FADH2 | mitochondrion | 1.3.3.6, 1.3.8.1, 1.3.8.7, 1.3.99.-, 1.3.99.3 | Acadsb or Acads or Acadm or Acad11 or Acad8 or Acad9 | -
3-hydroxybutyryl-CoA dehydratase, mitochondrial | H2O + Crotonoyl Coenzyme A ⇌ (R)-3-Hydroxybutanoyl Coenzyme A | mitochondrion | 4.2.1.55 | Echdc2 | -
3-Hydroxybutanoate:NAD+ oxidoreductase, mitochondria | NAD+ + (R)-3-Hydroxybutyrate ⇌ H+ + NADH + Acetoacetate | mitochondrion | 1.1.1.30 | Bdh1 | -

Genes: Echdc2, Acadsb, Acads, Acadm, Acad11, Acad8, Acad9, Bdh1

Subsystem: Butanoate metabolism